Biosynthesis of ansamycins - Plantactinospora sp. BC1
KEGG pathway plab01051
Organism: Plantactinospora sp. BC1 (Prokaryotes > Bacteria > Actinomycetota > Plantactinospora)
Genes are placed on KEGG's reference pathway by orthology. The organism may not use every step.
Class: Metabolism > Metabolism of terpenoids and polyketides

## Reactions
UDP-glucose => UDP-3-ketoglucose. UDP-glucose + NAD+ <=> UDP-3-ketoglucose + NADH + H+ (R06594, EC 1.1.1.-). Catalysed by oxidoreductase: C6361_34500.
UDP-3-ketoglucose => UDP-kanosamine. UDP-3-ketoglucose + L-Glutamate <=> UDP-kanosamine + 2-Oxoglutarate (R06586, EC 2.6.1.-). Catalysed by 3-amino-5-hydroxybenzoate synthase: C6361_34460.
UDP-kanosamine <=> Kanosamine (R06587). Catalysed by AHBA synthesis associated protein: C6361_34465.
Kanosamine => Kanosamine 6-phosphate. ATP + Kanosamine <=> ADP + Kanosamine 6-phosphate (R06588, EC 2.7.1.179). Catalysed by kanosamine 6-kinase: C6361_34550.
Aminofructose 6-phosphate => Iminoerythrose 4-phosphate. Aminofructose 6-phosphate + D-Ribose 5-phosphate <=> Iminoerythrose 4-phosphate + Sedoheptulose 7-phosphate (R06590, EC 2.2.1.1). Catalysed by transketolase: C6361_16855, C6361_24595.
AminoDHQ => 5-Amino-5-deoxy-3-dehydroshikimate. AminoDHQ <=> 5-Amino-5-deoxy-3-dehydroshikimate + H2O (R06593). Catalysed by 5-deoxy-5-amino-3-dehydroquinate dehydratase: C6361_34525.
5-Amino-5-deoxy-3-dehydroshikimate => 3-Amino-5-hydroxybenzoate. 5-Amino-5-deoxy-3-dehydroshikimate <=> 3-Amino-5-hydroxybenzoate + H2O (R06595, EC 4.2.1.144). Catalysed by 3-amino-5-hydroxybenzoate synthase: C6361_34460.
